SRR9275227.asm1 (Gibbons-Lab/2021_microbiome_course_data): Alternate Carbon and Nitrogen source, Amines and Polyamines Metabolism
Organism: an organism or community that the file does not name
11 reactions and 2 genes.
The model file names no subsystems; reactions are grouped by the subsystem or pathway that their identifiers have in BiGG, VMH, KEGG or MetaCyc, so a group may be only a fragment of its pathway.

1. CHOLINE-SULFATASE-RXN (CHOLSH), EC 3.1.6.6
   Choline sulfate + H2O -> Choline + H+ + Sulfate  (cytosol)
   Rhea 20820, 20821; KEGG R01028; MetaNetX MNXR96704

2. Creatinase (CREAT)
   Creatine cytosol + H2O -> Sarcosine + Urea  (cytosol)

3. Sarcosine oxidase  tetrahydrofolate dependent (SARCOX2)
   O2 + Sarcosine + 5,6,7,8-Tetrahydrofolate -> Glycine + Hydrogen peroxide + 5,10-Methylenetetrahydrofolate  (cytosol)

4. Carnitine 3 dehydrogenase (CRNDH)
   L-Carnitine + NAD+ -> 3 dehydrocarnitine + H+ + NADH  (cytosol)

5. 3 oxoacid CoA transferase  Succinyl CoA dehydrocarnitine (OCOAT4)
   3 dehydrocarnitine + Succinyl-CoA -> 3 dehydrocarnitine coenzyme A + Succinate  (cytosol)

6. Glycine betaine CoA C acetyltransferase (GLYBACT1r)
   CoA + 3 dehydrocarnitine coenzyme A <-> Acetyl-CoA + Glycine betaine coenzyme A  (cytosol)

7. Glycine betaine CoA thioesterase (GLYBCOAT)
   Glycine betaine coenzyme A + H2O -> CoA + Glycine betaine + H+  (cytosol)

8. Creatinine iminohydrolase (CRTNIH)
   Creatinine + H2O + H+ -> N Methylhydantoin + Ammonium  (cytosol)
   Genes: k141_2_42

9. N methylhydantoinase  ATP hydrolysing (NMTHDA)
   ATP + 2 H2O + N Methylhydantoin -> N Carbamoylsarcosine + ADP + 2 H+ + Phosphate  (cytosol)

10. N carbamoylsarcosine amidohydrolase (CARBSARAH)
   N Carbamoylsarcosine + H2O + 2 H+ -> CO2 + Ammonium + Sarcosine  (cytosol)

11. Putrescine Transaminase  pyruvate (PTRCTA2)
   Putrescine + Pyruvate -> 4-Aminobutanal + L-Alanine  (cytosol)
   Genes: k141_49_14